# De Novo Triacylglycerol Biosynthesis TG(22:0/20:4(5Z,8Z,11Z,14Z)/20:3(8Z,11Z,14Z)) (PW143828)

Organism: Mus musculus
Category: Metabolic
Propagated by homology from PW037162

## Summary
A triglyceride (TG, triacylglycerol, TAG, or triacylglyceride) is an ester derived from glycerol and three fatty acids. Triglycerides are the main constituents of body fat in humans and other animals, as well as vegetable fat. They are also present in the blood to enable the bidirectional transference of adipose fat and blood glucose from the liver, and are a major component of human skin oils. (Wikipedia) De novo biosynthesis of triglycerides is also known as the phosphatidic acid pathway, and it is mainly associated with the liver and adipose tissue. All membrane-localized enzymes are coloured dark green in the image. First, dihydroxyacetone phosphate (or glycerone phosphate) from glycolysis is used by the cytosolic enzyme glycerol-3-phosphate dehydrogenase [NAD(+)] to synthesize sn-glycerol 3-phosphate. Second, the mitochondrial outer membrane enzyme glycerol-3-phosphate acyltransferase esterifies an acyl-group to the sn-1 position of sn-glycerol 3-phosphate to form 1-acyl-sn-glycerol 3-phosphate (lysophosphatidic acid or LPA). The next three steps are localized to the endoplasmic reticulum membrane. The enzyme 1-acyl-sn-glycerol-3-phosphate acyltransferase converts LPA into phosphatidic acid (1,2-diacyl-sn-glycerol 3-phosphate) by esterifying an acyl-group to the sn-2 position of the glycerol backbone. Next, magnesium-dependent phosphatidate phosphatase catalyzes the conversion of phosphatidic acid into diacylglycerol. Last, the enzyme diacylglycerol O-acyltransferase synthesizes triacylglycerol from diacylglycerol and a fatty acyl-CoA.

## Proteins
Glycerol-3-phosphate dehydrogenase [NAD(+)], cytoplasmic (Gpd1, P13707); Glycerol-3-phosphate dehydrogenase [NAD(+)], cytoplasmic (Gpd1, Q5DTS5); Glycerol-3-phosphate acyltransferase; 1-acyl-sn-glycerol-3-phosphate acyltransferase

## Genes in the diagram
Gpam, Agpat1, Lpin1, Dgat1

## Metabolites
Arachidonyl-CoA; Coenzyme A; DG(22:0/20:4(5Z,8Z,11Z,14Z)/0:0); Dihomo-γ-Linolenoyl-CoA; Dihydroxyacetone phosphate; Docosanoyl-CoA; Glycerol 3-phosphate; Hydrogen Ion; LysoPA(22:0/0:0); NAD; NADH; PA(22:0/20:4(5Z,8Z,11Z,14Z)); Phosphate; TG(22:0/20:4(5Z,8Z,11Z,14Z)/20:3(8Z,11Z,14Z)); Water

## Reactions among these elements
1. Dihydroxyacetone phosphate + NADH => Glycerol 3-phosphate + NAD; enzyme: Glycerol-3-phosphate dehydrogenase [NAD(+)], cytoplasmic (Gpd1)
2. Docosanoyl-CoA + Glycerol 3-phosphate => Coenzyme A + LysoPA(22:0/0:0); enzyme: Glycerol-3-phosphate acyltransferase (Gpam)
3. LysoPA(22:0/0:0) + Arachidonyl-CoA => Coenzyme A + PA(22:0/20:4(5Z,8Z,11Z,14Z)); enzyme: 1-Acyl-sn-glycerol-3-phosphate acyltransferase
4. PA(22:0/20:4(5Z,8Z,11Z,14Z)) + Water => DG(22:0/20:4(5Z,8Z,11Z,14Z)/0:0) + Phosphate; enzyme: Phosphatidate phosphatase
5. DG(22:0/20:4(5Z,8Z,11Z,14Z)/0:0) + Dihomo-γ-Linolenoyl-CoA => TG(22:0/20:4(5Z,8Z,11Z,14Z)/20:3(8Z,11Z,14Z)) + Coenzyme A; enzyme: Diacylglycerol O-acyltransferase